# Cardiolipin Biosynthesis CL(22:6(4Z,7Z,10Z,13Z,16Z,19Z)/18:4(6Z,9Z,12Z,15Z)/20:3(11Z,14Z,17Z)/18:4(6Z,9Z,12Z,15Z)) (SMP0245144)

Organism: Homo sapiens
Category: Metabolite Pathway / Metabolic

## Summary
Cardiolipin (CL) is an important component of the inner mitochondrial membrane where it constitutes about 20% of the total lipid composition. It is essential for the optimal function of numerous enzymes that are involved in mitochondrial energy metabolism (Wikipedia). Cardiolipin biosynthesis occurs mainly in the mitochondria, but there also exists an alternative synthesis route for CDP-diacylglycerol that takes place in the endoplasmic reticulum. This second route may supplement this pathway. All membrane-localized enzymes are coloured dark green in the image. First, dihydroxyacetone phosphate (or glycerone phosphate) from glycolysis is used by the cytosolic enzyme glycerol-3-phosphate dehydrogenase [NAD(+)] to synthesize sn-glycerol 3-phosphate. Second, the mitochondrial outer membrane enzyme glycerol-3-phosphate acyltransferase esterifies an acyl-group to the sn-1 position of sn-glycerol 3-phosphate to form 1-acyl-sn-glycerol 3-phosphate (lysophosphatidic acid or LPA). Third, the enzyme 1-acyl-sn-glycerol-3-phosphate acyltransferase converts LPA into phosphatidic acid (PA or 1,2-diacyl-sn-glycerol 3-phosphate) by esterifying an acyl-group to the sn-2 position of the glycerol backbone. PA is then transferred to the inner mitochondrial membrane to continue cardiolipin synthesis. Fourth, magnesium-dependent phosphatidate cytidylyltransferase catalyzes the conversion of PA into CDP-diacylglycerol. Fifth, CDP-diacylglycerol--glycerol-3-phosphate 3-phosphatidyltransferase synthesizes phosphatidylglycerophosphate (PGP). Sixth, phosphatidylglycerophosphatase and protein-tyrosine phosphatase dephosphorylates PGP to form phosphatidylglycerol (PG). Last, cardiolipin synthase catalyzes the synthesis of cardiolipin by transferring a phosphatidyl group from a second CDP-diacylglycerol to PG. It requires a divalent metal cation cofactor.

## Reactions among these elements
1. Dihydroxyacetone phosphate + NADH => Glycerol 3-phosphate + NAD; enzyme: Glycerol-3-phosphate dehydrogenase [NAD(+)], cytoplasmic (GPD1)
2. Docosahexaenoyl-CoA + Glycerol 3-phosphate => Coenzyme A + LysoPA(22:6(4Z,7Z,10Z,13Z,16Z,19Z)/0:0); enzyme: Glycerol-3-phosphate acyltransferase (GPAM)

## Proteins
Glycerol-3-phosphate dehydrogenase [NAD(+)], cytoplasmic (GPD1, P21695); 1-Acyl-sn-glycerol-3-phosphate acyltransferase epsilon (AGPAT5, Q9NUQ2); Phosphatidate cytidylyltransferase 2 (CDS2, O95674); CDP-diacylglycerol--glycerol-3-phosphate 3-phosphatidyltransferase, mitochondrial (PGS1, Q32NB8); Phosphatidylglycerophosphatase and protein-tyrosine phosphatase 1 (PTPMT1, Q8WUK0); Cardiolipin synthase (CRLS1, Q9UJA2); Glycerol-3-phosphate acyltransferase

## Genes in the diagram
GPAM

## Metabolites
Coenzyme A; Cytidine monophosphate; Cytidine triphosphate; Dihydroxyacetone phosphate; Docosahexaenoyl-CoA; Glycerol 3-phosphate; Hydrogen Ion; LysoPA(22:6(4Z,7Z,10Z,13Z,16Z,19Z)/0:0); NAD; NADH; PA(22:6(4Z,7Z,10Z,13Z,16Z,19Z)/18:4(6Z,9Z,12Z,15Z)); PG(16:0/16:0); Phosphate; Pyrophosphate; Stearidonoyl-CoA; Water

## References
PMID 16678169, PMID 21173190, PMID 22409430, PMID 18238778, PMID 16460752, PMID 24549054, PMID 7772607, PMID 14702039, PMID 17974005